One subsystem of Model Exported from COBRA Toolbox (emilpaulitz/PCM), a genome-scale metabolic model of an organism or community that the file does not name: 4 reactions and 1 gene.

1. L-arginine amidinohydrolase, EC 3.5.3.1
   H2O, water + L-Arginine + 0.00931979 prot_Q9ZPF5 -> L-Ornithine + Urea  (chloroplast)
   Genes: At4g08870
   Note: Imported from aragem model, gpr from Uniprot

2. L-arginine amidinohydrolase (reversible), EC 3.5.3.1
   L-Ornithine + Urea + 0.00931979 prot_Q9ZPF5 -> H2O, water + L-Arginine  (chloroplast)
   Genes: At4g08870
   Note: Imported from aragem model, gpr from Uniprot

3. L-ornithine:2-oxo-acid aminotransferase, EC 2.6.1.13
   alpha-Ketoglutarate, 2-Oxoglutarate + L-Ornithine + H+, proton + 0.44804 prot_standard -> Glutamate + L-glutamic  (chloroplast)
   Note: Evidence and GPR from Uniprot or BRENDA

4. L-ornithine:2-oxo-acid aminotransferase (reversible), EC 2.6.1.13
   Glutamate + L-glutamic + 0.44804 prot_standard -> alpha-Ketoglutarate, 2-Oxoglutarate + L-Ornithine + H+, proton  (chloroplast)
   Note: Evidence and GPR from Uniprot or BRENDA

Subsystem: MetaCyc:L-arginine degradation I (arginase pathway)